OtherAsp_10_50_loc (panAsp-GEM): Chlorocyclohexane and chlorobenzene degradation
Organism: Aspergillus
3 reactions.

reaction | equation | compartment | EC | gene rule | PMID
rxn06711 | 2-Chloro-2,5-dihydro-5-oxofuran-2-acetate <=> Hydrochloric acid + cis-4-Carboxymethylenebut-2-en-4-olide | cytoplasm | - | - | -
rxn03779 | Hydrochloric acid + 1,2,4-Trichlorobenzene <=> 1,3,4,6-Tetrachloro-1,4-cyclohexadiene | cytoplasm | - | - | -
rxn03780 | 2,4,5-Trichloro-2,5-cyclohexadiene-1-ol <=> Hydrochloric acid + 2,5-Dichlorophenol | cytoplasm | - | - | -